Pathway: Sulfur cycle - Reichenbachiella carrageenanivorans
KEGG pathway rcg01320
Organism: Reichenbachiella carrageenanivorans (Prokaryotes > Bacteria > Bacteroidota > Reichenbachiella)
The steps and any description are KEGG's general ones. This genome's genes are matched to them by orthology.
Class: Pathway map

Assimilatory sulfate reduction, sulfate => H2S (module M00176, partly present):
1. Sulfate => Adenylyl sulfate. ATP + Sulfate <=> Diphosphate + Adenylyl sulfate (R00529, EC 2.7.7.4). Catalysed by sulfate adenylyltransferase subunit 1: N7E81_05810; sulfate adenylyltransferase subunit 2: cysD (N7E81_05815).
2. Adenylyl sulfate => 3'-Phosphoadenylyl sulfate. ATP + Adenylyl sulfate <=> ADP + 3'-Phosphoadenylyl sulfate (R00509, EC 2.7.1.25). Catalysed by adenylylsulfate kinase: cysC (N7E81_05820).
3. 3'-Phosphoadenylyl sulfate => Sulfite. Thioredoxin + 3'-Phosphoadenylyl sulfate <=> Thioredoxin disulfide + Sulfite + Adenosine 3',5'-bisphosphate (R02021, EC 1.8.4.8). Catalysed by phosphoadenosine phosphosulfate reductase: N7E81_05200.
4. Sulfite => Hydrogen sulfide. Reaction R00858 or R00859. No gene is listed for this step.
